One subsystem of Path2Models BMID000000142625, a genome-scale metabolic model of Staphylococcus aureus (strain TW20 / 0582): 6 reactions and 7 genes.
The model assigns no subsystems; reactions are grouped by the KEGG pathway of their KEGG reaction, so a group may be only a fragment of its pathway. Arrows are two-way because the pipeline did not curate directions.

1. (S)-3-Hydroxybutanoyl-CoA:NAD+ oxidoreductase, EC 1.1.1.157, 1.1.1.211, 1.1.1.35
   H(+) + NADH(2-) + acetoacetyl-CoA(4-) <-> (S)-3-hydroxybutanoyl-CoA(4-) + NAD(+)  (intracellular)
   Genes: SATW20_02330

2. Acetyl-CoA:acetyl-CoA C-acetyltransferase, EC 2.3.1.16, 2.3.1.9
   CoA + acetoacetyl-CoA(4-) <-> 2 acetyl-CoA(4-)  (intracellular)
   Genes: SATW20_04220 or SATW20_06450

3. D-Lysine:2-oxocarboxylate aminotransferase, EC 2.6.1.21
   a 2-oxocarboxylate + D-lysinium(1+) <-> a D-amino acid + 6-amino-2-oxohexanoic acid zwitterion  (intracellular)
   Genes: SATW20_17400

4. 2-Oxoadipate:lipoamde 2-oxidoreductase(decarboxylating and acceptor-succinylating), EC 1.2.4.2
   2 H(+) + 2-oxoadipate(2-) + Enzyme N6-(lipoyl)lysine <-> CO(2) + [Dihydrolipoyllysine-residue succinyltransferase] S-glutaryldihydrolipoyllysine  (intracellular)
   Genes: SATW20_14140

5. Glutaryl-CoA:dihydrolipoamide S-succinyltransferase, EC 2.3.1.61
   dihydrolipoylprotein + glutaryl-CoA(5-) <-> CoA + [Dihydrolipoyllysine-residue succinyltransferase] S-glutaryldihydrolipoyllysine  (intracellular)
   Genes: SATW20_14130

6. Glutaryl-CoA:(acceptor) 2,3-oxidoreductase (decarboxylating), EC 1.3.8.6, 1.3.99.7
   CO(2) + crotonoyl-CoA(4-) + a reduced electron-transfer flavoprotein <-> Electron-transferring flavoprotein + glutaryl-CoA(5-)  (intracellular)
   Genes: SATW20_02340

Subsystem: Lysine degradation